# De Novo Triacylglycerol Biosynthesis TG(14:1(9Z)/18:0/24:1(15Z)) (SMP0064466, PW065476)

Organism: Mus musculus
Category: Metabolic
Propagated by homology from PW021581

## Summary
A triglyceride (TG, triacylglycerol, TAG, or triacylglyceride) is an ester derived from glycerol and three fatty acids. Triglycerides are the main constituents of body fat in humans and other animals, as well as vegetable fat. They are also present in the blood to enable the bidirectional transference of adipose fat and blood glucose from the liver, and are a major component of human skin oils (Wikipedia). De novo biosynthesis of triglycerides is also known as the phosphatidic acid pathway, and it is mainly associated with the liver and adipose tissue. All membrane-localized enzymes are coloured dark green in the image. First, dihydroxyacetone phosphate (or glycerone phosphate) from glycolysis is used by the cytosolic enzyme glycerol-3-phosphate dehydrogenase [NAD(+)] to synthesize sn-glycerol 3-phosphate. Second, the mitochondrial outer membrane enzyme glycerol-3-phosphate acyltransferase esterifies an acyl-group to the sn-1 position of sn-glycerol 3-phosphate to form 1-acyl-sn-glycerol 3-phosphate (lysophosphatidic acid or LPA). The next three steps are localized to the endoplasmic reticulum membrane. The enzyme 1-acyl-sn-glycerol-3-phosphate acyltransferase converts LPA into phosphatidic acid (1,2-diacyl-sn-glycerol 3-phosphate) by esterifying an acyl-group to the sn-2 position of the glycerol backbone. Next, magnesium-dependent phosphatidate phosphatase catalyzes the conversion of phosphatidic acid into diacylglycerol. Last, the enzyme diacylglycerol O-acyltransferase synthesizes triacylglycerol from diacylglycerol and a fatty acyl-CoA.

## Steps
1. NADH + Dihydroxyacetone phosphate + Hydrogen Ion => NAD + Glycerol 3-phosphate; enzyme: Glycerol-3-phosphate dehydrogenase [NAD(+)], cytoplasmic (Gpd1)
2. Myristoleoyl-CoA + Glycerol 3-phosphate => Coenzyme A + LPA(14:1(9Z)/0:0); enzyme: Glycerol-3-phosphate acyltransferase 1, mitochondrial (Gpam)
3. Transport: LPA(14:1(9Z)/0:0) [Mitochondrial Outer Membrane] => LPA(14:1(9Z)/0:0) [Endoplasmic Reticulum Membrane]
4. Stearoyl-CoA + LPA(14:1(9Z)/0:0) => Coenzyme A + PA(14:1(9Z)/18:0); enzyme: 1-acyl-sn-glycerol-3-phosphate acyltransferase beta (Agpat2)
5. Water + PA(14:1(9Z)/18:0) => DG(14:1(9Z)/18:0/0:0) + Phosphate; enzyme: Phosphatidate phosphatase LPIN1 (Lpin1)
6. Nervonoyl-CoA + DG(14:1(9Z)/18:0/0:0) => Coenzyme A + TG(14:1(9Z)/18:0/24:1(15Z)); enzyme: Diacylglycerol O-acyltransferase 1 (Dgat1)

## Linked pathways
Glycolysis via Dihydroxyacetone phosphate

## Proteins
Diacylglycerol O-acyltransferase 1 (Dgat1, Q9Z2A7); Glycerol-3-phosphate acyltransferase 1, mitochondrial (Gpam, Q61586); Phosphatidate phosphatase LPIN1 (Lpin1, Q91ZP3); 1-acyl-sn-glycerol-3-phosphate acyltransferase beta (Agpat2, Q8K3K7); Glycerol-3-phosphate dehydrogenase [NAD(+)], cytoplasmic (Gpd1, P13707)

## Metabolites
Coenzyme A; DG(14:1(9Z)/18:0/0:0); Dihydroxyacetone phosphate; Glycerol 3-phosphate; Hydrogen Ion; LPA(14:1(9Z)/0:0); Myristoleoyl-CoA; NAD; NADH; Nervonoyl-CoA; PA(14:1(9Z)/18:0); Phosphate; Stearoyl-CoA; TG(14:1(9Z)/18:0/24:1(15Z)); Water

## References
PMID 8944226